Sulfur metabolism in Streptococcus sp. 1643
Subsystem of 2576376.3 (emmamglass/PATHGENN), a genome-scale metabolic model of Streptococcus sp. 1643. It holds 3 reactions and 4 genes.
The model file names no subsystems; reactions are grouped by the subsystem or pathway that their identifiers have in BiGG, VMH, KEGG or MetaCyc, so a group may be only a fragment of its pathway.
Gene identifiers with a prefix, such as frc:KX01_414, appear to be sequence matches in KEGG and can belong to other species.

1. thiosulfate:cyanide sulfurtranserase (rxn01416_c), EC 2.8.1.1
   HCN + H2S2O3 <=> Thiocyanate + Sulfite + H+  (cytosol)
   Genes: frc:KX01_414

2. alkanesulfonate, reduced-FMN:oxygen oxidoreductase (rxn07204_c), EC 1.14.14.5
   Alkanesulfonate + O2 + FMNH2 <=> H2O + FMN + Sulfite + RCHO  (cytosol)
   Genes: pam:PANA_1376

3. 3'-Phospho-5'-Adenylyl Sulfate 3'-Phosphohydrolase (rxn33222_c), EC 3.1.3.7
   H2O + 3-phosphoadenylylsulfate => Phosphate + APS  (cytosol)
   Genes: roc:HF520_08895 or sor:SOR_1280

Genes: frc:KX01_414, roc:HF520_08895, sor:SOR_1280, pam:PANA_1376